One subsystem of Geobacter metallireducens GS-15 (cnapy-org/metabolic-pathway-maps), a genome-scale metabolic model of Geobacter metallireducens GS-15: 84 reactions and 88 genes.

1. Adenylate kinase, EC 2.7.4.3
   AMP + ATP <=> 2 ADP  (cytosol)
   Genes: adk [Gmet_0647]

2. Adentylate kinase (GTP), EC 2.7.4.10, 2.7.4.4
   AMP + GTP <=> ADP + GDP  (cytosol)
   Genes: adk [Gmet_0647]

3. Adentylate kinase (ITP)
   AMP + ITP <=> ADP + IDP  (cytosol)
   Genes: adk [Gmet_0647]

4. Adenosine kinase, EC 2.7.1.20, 2.7.1.74
   Adenosine + ATP => ADP + AMP + H+  (cytosol)
   Genes: Gmet_2683

5. ADPribose diphosphatase, EC 3.6.1.13
   ADPribose + H2O => AMP + 2 H+ + Alpha-D-Ribose 5-phosphate  (cytosol)
   Genes: Gmet_1170 or nudF [Gmet_0048] or Gmet_1790 or Gmet_0988

6. Carbamoyl-phosphate synthase (glutamine-hydrolysing), EC 6.3.5.5
   2 ATP + L-Glutamine + H2O + Bicarbonate => 2 ADP + Carbamoyl phosphate + L-Glutamate + 2 H+ + Phosphate  (cytosol)
   Genes: (carA [Gmet_1771] and carB-1 [Gmet_1774]) or (carB-2 [Gmet_0661] and carA [Gmet_1771])

7. Aspartate carbamoyltransferase, EC 2.1.3.2
   L-Aspartate + Carbamoyl phosphate => N-Carbamoyl-L-aspartate + H+ + Phosphate  (cytosol)
   Genes: pyrB [Gmet_1769]

8. Dihydroorotase, EC 3.5.2.3
   (S)-Dihydroorotate + H2O <=> N-Carbamoyl-L-aspartate + H+  (cytosol)
   Genes: pyrC [Gmet_1770]

9. CMP deaminase, EC 3.5.4.12
   CMP + H2O + H+ => Ammonium + UMP  (cytosol)
   Genes: Gmet_1622 or Gmet_0239

10. UMP kinase, EC 2.7.4.14, 2.7.4.22, 2.7.4.4
   ATP + UMP => ADP + UDP  (cytosol)
   Genes: pyrH [Gmet_1252]

11. Cytosine deaminase, EC 3.5.4.1
   Cytosine + H2O + H+ => Ammonium + Uracil  (cytosol)
   Genes: tadA [Gmet_3524]

12. Uracil phosphoribosyltransferase, EC 2.4.2.9
   5-Phospho-alpha-D-ribose 1-diphosphate + Uracil => Diphosphate + UMP  (cytosol)
   Genes: pyrR [Gmet_1768]

13. Cytidylate kinase (CMP), EC 2.7.4.14, 2.7.4.25
   ATP + CMP <=> ADP + CDP  (cytosol)
   Genes: cmk [Gmet_0865]

14. Nucleoside-diphosphate kinase (ATP:CDP), EC 2.7.4.6
   ATP + CDP <=> ADP + CTP  (cytosol)
   Genes: ndk [Gmet_2686]

15. Nucleoside triphosphate pyrophosphorylase (ctp), EC 3.6.1.65, 3.6.1.8, 3.6.1.9
   CTP + H2O => CMP + H+ + Diphosphate  (cytosol)
   Genes: mazG [Gmet_2399]

16. Ribonucleoside-diphosphate reductase (CDP), EC 1.17.4.1
   CDP + Reduced thioredoxin => DCDP + H2O + Oxidized thioredoxin  (cytosol)
   Genes: nrdJ [Gmet_1297]

17. Cytidylate kinase (dCMP), EC 2.7.4.13, 2.7.4.14, 2.7.4.25
   ATP + DCMP <=> ADP + DCDP  (cytosol)
   Genes: cmk [Gmet_0865]

18. Nucleoside-diphosphate kinase (ATP:dCDP), EC 2.7.4.6
   ATP + DCDP <=> ADP + DCTP  (cytosol)
   Genes: ndk [Gmet_2686]

19. Nucleoside triphosphate pyrophosphorylase (dctp), EC 3.6.1.12, 3.6.1.65, 3.6.1.9
   DCTP + H2O => DCMP + H+ + Diphosphate  (cytosol)
   Genes: mazG [Gmet_2399]

20. DCMP deaminase, EC 3.5.4.12
   DCMP + H2O + H+ => DUMP + Ammonium  (cytosol)
   Genes: Gmet_1622 or Gmet_0239

21. Thymidylate synthase, EC 2.1.1.45
   DUMP + 5,10-Methylenetetrahydrofolate => 7,8-Dihydrofolate + DTMP  (cytosol)
   Genes: thyX [Gmet_0378]

22. DTMP kinase, EC 2.7.4.12, 2.7.4.13, 2.7.4.9
   ATP + DTMP <=> ADP + DTDP  (cytosol)
   Genes: tmk-1 [Gmet_2318] or tmk-2 [Gmet_3250]

23. Nucleoside-diphosphate kinase (ATP:dTDP), EC 2.7.4.6
   ATP + DTDP <=> ADP + DTTP  (cytosol)
   Genes: ndk [Gmet_2686]

24. Nucleoside triphosphate pyrophosphorylase (dttp), EC 3.6.1.19, 3.6.1.9
   DTTP + H2O => DTMP + H+ + Diphosphate  (cytosol)
   Genes: mazG [Gmet_2399]

25. Diadenylate cyclase
   2 ATP => Cyclic diadenosine monophosphate + 2 Diphosphate  (cytosol)
   Genes: Gmet_1168 or Gmet_1888

26. Diguanylate cyclase
   2 GTP => Cyclic diguanosine monophosphate + 2 Diphosphate  (cytosol)
   Genes: Gmet_2629 or Gmet_0957 or Gmet_0700 or Gmet_2721 or Gmet_1917 or Gmet_1706 or Gmet_0840 or Gmet_0069 or Gmet_0043 or Gmet_0049 or Gmet_0773 or Gmet_1298 or Gmet_1914 or Gmet_2425 or Gmet_2982 or Gmet_0782 or Gmet_0987 or Gmet_3085

27. 3,5-cyclic-nucleotide phosphodiesterase
   Cyclic diguanosine monophosphate + H2O => 5-Phosphoguanylyl(3->5)guanosine + H+  (cytosol)
   Genes: Gmet_1560 or Gmet_3476 or Gmet_2999 or Gmet_2559 or Gmet_1919 or Gmet_0849 or Gmet_2629 or Gmet_0987 or Gmet_0782 or Gmet_0700 or Gmet_0957 or Gmet_2417 or Gmet_3085 or Gmet_1365 or Gmet_1991 or Gmet_2714 or Gmet_3275 or Gmet_0018 or Gmet_2817

28. Linear diguanylate phosphodiesterase
   5-Phosphoguanylyl(3->5)guanosine + H2O => 2 GMP + H+  (cytosol)

29. Guanylate kinase (GMP:ATP), EC 2.7.4.8
   ATP + GMP <=> ADP + GDP  (cytosol)
   Genes: gmk [Gmet_2327]

30. Guanine phosphoribosyltransferase, EC 2.4.2.22, 2.4.2.7, 2.4.2.8
   Guanine + 5-Phospho-alpha-D-ribose 1-diphosphate <=> GMP + Diphosphate  (cytosol)
   Genes: Gmet_2716

31. Dihydroorotic acid (menaquinone-8)
   (S)-Dihydroorotate + Menaquinone 8 => Menaquinol 8 + Orotate  (cytosol)
   Genes: pyrD [Gmet_1841] and pyrK [Gmet_1842]

32. Orotate phosphoribosyltransferase, EC 2.4.2.10
   Orotidine 5'-phosphate + Diphosphate <=> Orotate + 5-Phospho-alpha-D-ribose 1-diphosphate  (cytosol)
   Genes: pyrE [Gmet_1938]

33. Adenine phosphoribosyltransferase, EC 2.4.2.7, 2.4.2.8
   Adenine + 5-Phospho-alpha-D-ribose 1-diphosphate => AMP + Diphosphate  (cytosol)
   Genes: apt [Gmet_1422]

34. Glutamine phosphoribosyldiphosphate amidotransferase, EC 2.4.2.14
   L-Glutamine + H2O + 5-Phospho-alpha-D-ribose 1-diphosphate => L-Glutamate + Diphosphate + 5-Phospho-beta-D-ribosylamine  (cytosol)
   Genes: purF [Gmet_1939]

35. Phosphoribosylglycinamide synthase, EC 6.3.4.13
   ATP + Glycine + 5-Phospho-beta-D-ribosylamine => ADP + N1-(5-Phospho-D-ribosyl)glycinamide + H+ + Phosphate  (cytosol)
   Genes: purD [Gmet_2904]

36. Phosphoribosylglycinamide formyltransferase, EC 2.1.2.2
   10-Formyltetrahydrofolate + N1-(5-Phospho-D-ribosyl)glycinamide <=> N2-Formyl-N1-(5-phospho-D-ribosyl)glycinamide + H+ + 5,6,7,8-Tetrahydrofolate  (cytosol)
   Genes: purN [Gmet_1845]

37. Phosphoribosylformylglycinamidine synthase, EC 6.3.5.3
   ATP + N2-Formyl-N1-(5-phospho-D-ribosyl)glycinamide + L-Glutamine + H2O => ADP + 2-(Formamido)-N1-(5-phospho-D-ribosyl)acetamidine + L-Glutamate + H+ + Phosphate  (cytosol)
   Genes: purQ [Gmet_1940] and purSL [Gmet_1941]

38. Phosphoribosylaminoimidazole synthase, EC 6.3.3.1
   ATP + 2-(Formamido)-N1-(5-phospho-D-ribosyl)acetamidine => ADP + 5-amino-1-(5-phospho-D-ribosyl)imidazole + 2 H+ + Phosphate  (cytosol)
   Genes: purM [Gmet_1844]

39. Phosphoribosylaminoimidazole carboxylase, EC 4.1.1.21
   5-amino-1-(5-phospho-D-ribosyl)imidazole + CO2 <=> 5-amino-1-(5-phospho-D-ribosyl)imidazole-4-carboxylate + H+  (cytosol)
   Genes: purE [Gmet_2903]

40. Phosphoribosylaminoimidazolesuccinocarboxamide synthase, EC 6.3.2.6
   5-amino-1-(5-phospho-D-ribosyl)imidazole-4-carboxylate + L-Aspartate + ATP <=> (S)-2-[5-Amino-1-(5-phospho-D-ribosyl)imidazole-4-carboxamido]succinate + ADP + H+ + Phosphate  (cytosol)
   Genes: purC [Gmet_0916]

41. Adenylosuccinate lyase, EC 4.3.2.2
   (S)-2-[5-Amino-1-(5-phospho-D-ribosyl)imidazole-4-carboxamido]succinate => 5-Amino-1-(5-Phospho-D-ribosyl)imidazole-4-carboxamide + Fumarate  (cytosol)
   Genes: purB [Gmet_1943]

42. Phosphoribosylaminoimidazolecarboxamide formyltransferase, EC 2.1.2.3
   10-Formyltetrahydrofolate + 5-Amino-1-(5-Phospho-D-ribosyl)imidazole-4-carboxamide <=> 5-Formamido-1-(5-phospho-D-ribosyl)imidazole-4-carboxamide + 5,6,7,8-Tetrahydrofolate  (cytosol)
   Genes: purH [Gmet_2905]

43. IMP cyclohydrolase, EC 2.1.2.3, 3.5.4.10
   H2O + IMP <=> 5-Formamido-1-(5-phospho-D-ribosyl)imidazole-4-carboxamide  (cytosol)
   Genes: purH [Gmet_2905]

44. GAR transformylase-T, EC 2.1.2, 2.1.2.-
   ATP + Formate + N1-(5-Phospho-D-ribosyl)glycinamide => ADP + N2-Formyl-N1-(5-phospho-D-ribosyl)glycinamide + H+ + Phosphate  (cytosol)
   Genes: purT [Gmet_3193]

45. Hypoxanthine phosphoribosyltransferase (Hypoxanthine), EC 2.4.2.8
   Hypoxanthine + 5-Phospho-alpha-D-ribose 1-diphosphate => IMP + Diphosphate  (cytosol)
   Genes: Gmet_2716

46. Adenylosuccinate synthase, EC 6.3.4.4
   L-Aspartate + GTP + IMP => N6-(1,2-Dicarboxyethyl)-AMP + GDP + 2 H+ + Phosphate  (cytosol)
   Genes: purA [Gmet_3260]

47. Adenylsuccinate lyase, EC 4.3.2.2
   N6-(1,2-Dicarboxyethyl)-AMP => AMP + Fumarate  (cytosol)
   Genes: purB [Gmet_1943]

48. IMP dehydrogenase, EC 1.1.1.205
   H2O + IMP + NAD+ => H+ + NADH + Xanthosine 5'-phosphate  (cytosol)
   Genes: guaB [Gmet_2293]

49. GMP synthase, EC 6.3.5.2
   ATP + L-Glutamine + H2O + Xanthosine 5'-phosphate => AMP + L-Glutamate + GMP + 2 H+ + Diphosphate  (cytosol)
   Genes: guaA [Gmet_2292]

50. GDP diphosphokinase, EC 2.7.6.5
   ATP + GDP => AMP + H+ + Guanosine 3',5'-bis(diphosphate)  (cytosol)
   Genes: relA [Gmet_2325]

51. Guanosine-3',5'-bis(diphosphate) 3'-diphosphatase, EC 3.1.7.2
   H2O + Guanosine 3',5'-bis(diphosphate) => GDP + Diphosphate  (cytosol)
   Genes: mazG [Gmet_2399]

52. GTP diphosphokinase, EC 2.7.6.5
   ATP + GTP => AMP + Guanosine 3'-diphosphate 5'-triphosphate + H+  (cytosol)
   Genes: relA [Gmet_2325]

53. Guanosine 3'-diphosphate 5'-triphosphate 3'-diphosphatase, EC 3.1.7.2
   Guanosine 3'-diphosphate 5'-triphosphate + H2O => GTP + Diphosphate  (cytosol)
   Genes: mazG [Gmet_2399]

54. 5-Methylcytosine aminohydrolase, EC 3.5.4.1
   5-Methylcytosine + H2O + H+ => Ammonium + Thymine  (cytosol)
   Genes: tadA [Gmet_3524]

55. 5 methylthioadenosine phosphorylase, EC 2.4.2.28
   5-Methylthioadenosine + Phosphate => 5-Methylthio-5-deoxy-D-ribose 1-phosphate + Adenine  (cytosol)
   Genes: mtaP [Gmet_2684]

56. 5-methylthioribose-1-phosphate isomerase, EC 5.3.1.23
   5-Methylthio-5-deoxy-D-ribose 1-phosphate => 5-Methylthio-5-deoxy-D-ribulose 1-phosphate  (cytosol)
   Genes: mtnA [Gmet_0072]

57. Adenine deaminase, EC 3.5.4.2
   Adenine + H2O + H+ => Hypoxanthine + Ammonium  (cytosol)
   Genes: Gmet_2201

58. Purine-nucleoside phosphorylase (Adenosine), EC 2.4.2.1
   Adenosine + Phosphate <=> Adenine + Alpha-D-Ribose 1-phosphate  (cytosol)
   Genes: Gmet_1274

59. Nicotinamide adenine dinucleotide phosphate cyclase
   NADP+ => 3',5'-cyclic adenosine monophosphate-2'-phosphate + NMN  (cytosol)
   Genes: Gmet_0945 or Gmet_1989

60. 3',5'-cyclic adenylate-2'-phosphate 2'-phosphatase
   3',5'-cyclic adenosine monophosphate-2'-phosphate + H2O => CAMP + H+ + Phosphate  (cytosol)

61. 3',5'-cyclic-nucleotide phosphodiesterase, EC 3.1.4.17, 3.1.4.53
   CAMP + H2O => AMP + H+  (cytosol)

62. Nucleoside-diphosphate kinase (ATP:GDP), EC 2.7.4.6
   ATP + GDP <=> ADP + GTP  (cytosol)
   Genes: ndk [Gmet_2686]

63. Nucleoside-diphosphate kinase (ATP:UDP), EC 2.7.4.6
   ATP + UDP <=> ADP + UTP  (cytosol)
   Genes: ndk [Gmet_2686]

64. CTP synthase NH3, EC 6.3.4.2
   ATP + Ammonium + UTP => ADP + CTP + 2 H+ + Phosphate  (cytosol)
   Genes: pyrG [Gmet_1276]

65. CTP synthase (glutamine), EC 6.3.4.2
   ATP + L-Glutamine + H2O + UTP => ADP + CTP + L-Glutamate + 2 H+ + Phosphate  (cytosol)
   Genes: pyrG [Gmet_1276]

66. Nucleoside triphosphate pyrophosphorylase (utp), EC 3.6.1.8, 3.6.1.9
   H2O + UTP => H+ + Diphosphate + UMP  (cytosol)
   Genes: mazG [Gmet_2399]

67. Nucleoside triphosphate pyrophosphorylase (ditp), EC 3.6.1.-, 3.6.1.66
   DITP + H2O => DIMP + H+ + Diphosphate  (cytosol)
   Genes: rdgB [Gmet_1875]

68. Nucleoside triphosphate pyrophosphorylase (xtp), EC 3.6.1.-, 3.6.1.66
   H2O + XTP => H+ + Diphosphate + Xanthosine 5'-phosphate  (cytosol)
   Genes: rdgB [Gmet_1875]

69. Nucleoside triphosphate pyrophosphorylase (gtp), EC 3.6.1.-, 3.6.1.8, 3.6.1.9
   GTP + H2O => GMP + H+ + Diphosphate  (cytosol)
   Genes: mazG [Gmet_2399]

70. Nucleoside triphosphate pyrophosphorylase (atp), EC 3.6.1.8, 3.6.1.9
   ATP + H2O => AMP + H+ + Diphosphate  (cytosol)
   Genes: mazG [Gmet_2399]

71. Orotidine-5'-phosphate decarboxylase, EC 4.1.1.23
   H+ + Orotidine 5'-phosphate => CO2 + UMP  (cytosol)
   Genes: pyrF [Gmet_1355]

72. Ribonucleoside-diphosphate reductase (ADP), EC 1.17.4.1
   ADP + Reduced thioredoxin => DADP + H2O + Oxidized thioredoxin  (cytosol)
   Genes: nrdJ [Gmet_1297]

73. Deoxyadenylate kinase, EC 2.7.4.11, 2.7.4.13, 2.7.4.3
   ATP + DAMP <=> ADP + DADP  (cytosol)
   Genes: adk [Gmet_0647]

74. Nucleoside-diphosphate kinase (ATP:dADP), EC 2.7.4.6
   ATP + DADP <=> ADP + DATP  (cytosol)
   Genes: ndk [Gmet_2686]

75. Nucleoside triphosphate pyrophosphorylase (datp), EC 3.6.1.19, 3.6.1.9
   DATP + H2O => DAMP + H+ + Diphosphate  (cytosol)
   Genes: mazG [Gmet_2399]

76. Ribonucleoside-diphosphate reductase (GDP), EC 1.17.4.1
   GDP + Reduced thioredoxin => DGDP + H2O + Oxidized thioredoxin  (cytosol)
   Genes: nrdJ [Gmet_1297]

77. Deoxyguanylate kinase (dGMP:ATP), EC 2.7.4.12, 2.7.4.13, 2.7.4.8
   ATP + DGMP <=> ADP + DGDP  (cytosol)
   Genes: gmk [Gmet_2327]

78. Nucleoside-diphosphate kinase (ATP:dGDP), EC 2.7.4.6
   ATP + DGDP <=> ADP + DGTP  (cytosol)
   Genes: ndk [Gmet_2686]

79. Nucleoside triphosphate pyrophosphorylase (dgtp), EC 3.6.1.-, 3.6.1.19, 3.6.1.9
   DGTP + H2O => DGMP + H+ + Diphosphate  (cytosol)
   Genes: mazG [Gmet_2399]

80. Nucleoside triphosphate tripolyhydrolase, EC 3.1.5.1
   DGTP + H2O => Deoxyguanosine + Inorganic triphosphate  (cytosol)
   Genes: Gmet_1762

81. Adenylate kinase (Inorganic triphosphate), EC 2.7.4.3
   AMP + Inorganic triphosphate <=> ADP + Diphosphate  (cytosol)
   Genes: adk [Gmet_0647]

82. Ribonucleoside-diphosphate reductase (UDP), EC 1.17.4.1
   Reduced thioredoxin + UDP => DUDP + H2O + Oxidized thioredoxin  (cytosol)
   Genes: nrdJ [Gmet_1297]

83. Nucleoside-diphosphate kinase (ATP:dUDP), EC 2.7.4.6
   ATP + DUDP <=> ADP + DUTP  (cytosol)
   Genes: ndk [Gmet_2686]

84. DUTP diphosphatase, EC 3.6.1.-, 3.6.1.23, 3.6.1.9
   DUTP + H2O => DUMP + H+ + Diphosphate  (cytosol)
   Genes: dut [Gmet_1593]

Subsystem: Nucleotide Metabolism